# Aminoacyl-tRNA biosynthesis - Klebsiella michiganensis HKOPL1
KEGG pathway koy00970
Organism: Klebsiella michiganensis HKOPL1 (Prokaryotes > Bacteria > Enterobacteria > Klebsiella)
Derived from the reference map by orthology, which does not show that the pathway is active here.
Class: Genetic Information Processing > Translation

Reactions
L-Tyrosine => L-Tyrosyl-tRNA(Tyr). ATP + L-Tyrosine + tRNA(Tyr) <=> AMP + Diphosphate + L-Tyrosyl-tRNA(Tyr) (R02918, EC 6.1.1.1). Catalysed by tyrosyl-tRNA synthetase: J415_15560.
L-Alanine => L-Alanyl-tRNA. ATP + L-Alanine + tRNA(Ala) <=> AMP + Diphosphate + L-Alanyl-tRNA (R03038, EC 6.1.1.7). Catalysed by alanyl-tRNA synthetase: alaS (J415_09180).
L-Arginine => L-Arginyl-tRNA(Arg). ATP + L-Arginine + tRNA(Arg) <=> AMP + Diphosphate + L-Arginyl-tRNA(Arg) (R03646, EC 6.1.1.19). Catalysed by arginyl-tRNA synthetase: argS (J415_13635).
L-Asparagine => L-Asparaginyl-tRNA(Asn). ATP + L-Asparagine + tRNA(Asn) <=> AMP + Diphosphate + L-Asparaginyl-tRNA(Asn) (R03648, EC 6.1.1.22). Catalysed by asparaginyl-tRNA synthetase: asnC (J415_21480).
L-Cysteine => L-Cysteinyl-tRNA(Cys). ATP + L-Cysteine + tRNA(Cys) <=> AMP + Diphosphate + L-Cysteinyl-tRNA(Cys) (R03650, EC 6.1.1.16). Catalysed by cysteinyl-tRNA synthetase: J415_24340.
L-Glutamine => Glutaminyl-tRNA. ATP + L-Glutamine + tRNA(Gln) <=> AMP + Diphosphate + Glutaminyl-tRNA (R03652, EC 6.1.1.18). Catalysed by glutaminyl-tRNA synthetase: J415_23165.
Glycine => Glycyl-tRNA(Gly). ATP + Glycine + tRNA(Gly) <=> AMP + Diphosphate + Glycyl-tRNA(Gly) (R03654, EC 6.1.1.14). Catalysed by glycyl-tRNA synthetase alpha chain: glyQ (J415_04155); glycyl-tRNA synthetase beta chain: glyS (J415_04160).
L-Histidine => L-Histidyl-tRNA(His). ATP + L-Histidine + tRNA(His) <=> AMP + Diphosphate + L-Histidyl-tRNA(His) (R03655, EC 6.1.1.21). Catalysed by histidyl-tRNA synthetase: hisS (J415_10205).
L-Isoleucine => L-Isoleucyl-tRNA(Ile). ATP + L-Isoleucine + tRNA(Ile) <=> AMP + Diphosphate + L-Isoleucyl-tRNA(Ile) (R03656, EC 6.1.1.5). Catalysed by isoleucyl-tRNA synthetase: ileS (J415_27190).
L-Leucine => L-Leucyl-tRNA. ATP + L-Leucine + tRNA(Leu) <=> AMP + Diphosphate + L-Leucyl-tRNA (R03657, EC 6.1.1.4). Catalysed by leucyl-tRNA synthetase: leuS (J415_23270).
L-Lysine => L-Lysyl-tRNA. ATP + L-Lysine + tRNA(Lys) <=> AMP + Diphosphate + L-Lysyl-tRNA (R03658, EC 6.1.1.6). Catalysed by lysyl-tRNA synthetase, class II: lysS (J415_07420), J415_24270.
L-Methionine => L-Methionyl-tRNA. ATP + L-Methionine + tRNA(Met) <=> AMP + Diphosphate + L-Methionyl-tRNA (R03659, EC 6.1.1.10). Catalysed by methionyl-tRNA synthetase: metG (J415_12015).
L-Methionyl-tRNA + 10-Formyltetrahydrofolate <=> Tetrahydrofolate + N-Formylmethionyl-tRNA (R03940, EC 2.1.2.9). Catalysed by methionyl-tRNA formyltransferase: fmt (J415_05550).
L-Phenylalanine => L-Phenylalanyl-tRNA(Phe). ATP + L-Phenylalanine + tRNA(Phe) <=> AMP + Diphosphate + L-Phenylalanyl-tRNA(Phe) (R03660, EC 6.1.1.20). Catalysed by phenylalanyl-tRNA synthetase alpha chain: pheS (J415_14735); phenylalanyl-tRNA synthetase beta chain: pheT (J415_14740).
L-Proline => L-Prolyl-tRNA(Pro). ATP + L-Proline + tRNA(Pro) <=> AMP + Diphosphate + L-Prolyl-tRNA(Pro) (R03661, EC 6.1.1.15). Catalysed by prolyl-tRNA synthetase: J415_26130.
L-Serine => L-Seryl-tRNA(Ser). ATP + L-Serine + tRNA(Ser) <=> AMP + Diphosphate + L-Seryl-tRNA(Ser) (R03662, EC 6.1.1.11). Catalysed by seryl-tRNA synthetase: J415_21685.
L-Threonine => L-Threonyl-tRNA(Thr). ATP + L-Threonine + tRNA(Thr) <=> AMP + Diphosphate + L-Threonyl-tRNA(Thr) (R03663, EC 6.1.1.3). Catalysed by threonyl-tRNA synthetase: thrS (J415_14715).
L-Tryptophan => L-Tryptophanyl-tRNA(Trp). ATP + L-Tryptophan + tRNA(Trp) <=> AMP + Diphosphate + L-Tryptophanyl-tRNA(Trp) (R03664, EC 6.1.1.2). Catalysed by tryptophanyl-tRNA synthetase: J415_05180, J415_28025.
L-Valine => L-Valyl-tRNA(Val). ATP + L-Valine + tRNA(Val) <=> AMP + Diphosphate + L-Valyl-tRNA(Val) (R03665, EC 6.1.1.9). Catalysed by valyl-tRNA synthetase: valS (J415_00420).
L-Aspartate => L-Aspartyl-tRNA(Asp). tRNA(Asp) + L-Aspartate + ATP <=> L-Aspartyl-tRNA(Asp) + Diphosphate + AMP (R05577, EC 6.1.1.12). Catalysed by aspartyl-tRNA synthetase: aspS (J415_13680).
L-Glutamate => L-Glutamyl-tRNA(Glu). tRNA(Glu) + L-Glutamate + ATP <=> L-Glutamyl-tRNA(Glu) + Diphosphate + AMP (R05578, EC 6.1.1.17). Catalysed by glutamyl-tRNA synthetase: gltX (J415_10845).
L-Serine => L-Seryl-tRNA(Sec). ATP + L-Serine + tRNA(Sec) <=> AMP + Diphosphate + L-Seryl-tRNA(Sec) (R08218, EC 6.1.1.11). Catalysed by seryl-tRNA synthetase: J415_21685.
L-Seryl-tRNA(Sec) => L-Selenocysteinyl-tRNA(Sec). L-Seryl-tRNA(Sec) + Selenophosphoric acid <=> L-Selenocysteinyl-tRNA(Sec) + Orthophosphate (R08219, EC 2.9.1.1). Catalysed by L-seryl-tRNA(Ser) seleniumtransferase: J415_00555, J415_04020.

Other genes on the map
J415_t28067: tRNA-Ala [K14218]
J415_t28079: tRNA-Ala [K14218]
J415_t28095: tRNA-Ala [K14218]
J415_t28099: tRNA-Ala [K14218]
J415_t28109: tRNA-Ala [K14218]
J415_t28137: tRNA-Ala [K14218]
J415_t28147: tRNA-Ala [K14218]
J415_t28149: tRNA-Ala [K14218]
J415_t28217: tRNA-Ala [K14218]
J415_t28227: tRNA-Ala [K14218]
J415_t28089: tRNA-Arg [K14219]
J415_t28131: tRNA-Arg [K14219]
J415_t28133: tRNA-Arg [K14219]
J415_t28151: tRNA-Arg [K14219]
J415_t28209: tRNA-Arg [K14219]
J415_t28155: tRNA-Asn [K14220]
J415_t28157: tRNA-Asn [K14220]
J415_t28159: tRNA-Asn [K14220]
J415_t28161: tRNA-Asn [K14220]
J415_t28093: tRNA-Asp [K14221]
J415_t28213: tRNA-Asp [K14221]
J415_t28215: tRNA-Asp [K14221]
J415_t28167: tRNA-Cys [K14222]
J415_t28199: tRNA-Gln [K14223]
J415_t28201: tRNA-Gln [K14223]
J415_t28205: tRNA-Gln [K14223]
J415_t28207: tRNA-Gln [K14223]
J415_t28059: tRNA-Gly [K14225]
J415_t28061: tRNA-Gly [K14225]
J415_t28063: tRNA-Gly [K14225]
J415_t28073: tRNA-Gly [K14225]
J415_t28121: tRNA-Gly [K14225]
J415_t28165: tRNA-Gly [K14225]
J415_t28087: tRNA-His [K14226]
J415_t28069: tRNA-Ile [K14227]
J415_t28081: tRNA-Ile [K14227]
J415_t28097: tRNA-Ile [K14227]
J415_t28101: tRNA-Ile [K14227]
J415_t28107: tRNA-Ile [K14227]
J415_t28135: tRNA-Ile [K14227]
J415_t28219: tRNA-Ile [K14227]
J415_t28229: tRNA-Ile [K14227]
J415_t28057: tRNA-Leu [K14228]
J415_t28085: tRNA-Leu [K14228]
J415_t28113: tRNA-Leu [K14228]
J415_t28169: tRNA-Leu [K14228]
J415_t28197: tRNA-Leu [K14228]
J415_t28221: tRNA-Leu [K14228]
J415_t28223: tRNA-Leu [K14228]
J415_t28225: tRNA-Leu [K14228]
J415_t28139: tRNA-Lys [K14229]
J415_t28189: tRNA-Lys [K14229]
J415_t28193: tRNA-Lys [K14229]
J415_t28115: tRNA-Met [K14230]
J415_t28117: tRNA-Met [K14230]
J415_t28123: tRNA-Met [K14230]
J415_t28125: tRNA-Met [K14230]
J415_t28127: tRNA-Met [K14230]
J415_t28195: tRNA-Met [K14230]
J415_t28203: tRNA-Met [K14230]
J415_t28065: tRNA-Phe [K14231]
J415_t28119: tRNA-Phe [K14231]
J415_t28083: tRNA-Pro [K14232]
J415_t28105: tRNA-Pro [K14232]
J415_t28153: tRNA-Pro [K14232]
J415_t28129: tRNA-Ser [K14233]
J415_t28163: tRNA-Ser [K14233]
J415_t28181: tRNA-Ser [K14233]
J415_t28183: tRNA-Ser [K14233]
J415_t28187: tRNA-Ser [K14233]
J415_t28071: tRNA-Thr [K14234]
J415_t28077: tRNA-Thr [K14234]
J415_t28111: tRNA-Thr [K14234]
J415_t28211: tRNA-Thr [K14234]
J415_t28091: tRNA-Trp [K14235]
J415_t28075: tRNA-Tyr [K14236]
J415_t28171: tRNA-Tyr [K14236]
J415_t28173: tRNA-Tyr [K14236]
J415_t28141: tRNA-Val [K14237]
J415_t28143: tRNA-Val [K14237]
J415_t28145: tRNA-Val [K14237]
J415_t28175: tRNA-Val [K14237]
J415_t28177: tRNA-Val [K14237]
J415_t28179: tRNA-Val [K14237]
J415_t28191: tRNA-Val [K14237]
J415_t28103: tRNA-Sec [K14238]
